One subsystem of S96_minglc_871_04-11-2021 (andreas-wagner-uzh/community-assembly-2022), a genome-scale metabolic model of an organism or community that the file does not name: 5 reactions.
The model file names no subsystems; reactions are grouped by the subsystem or pathway that their identifiers have in BiGG, VMH, KEGG or MetaCyc, so a group may be only a fragment of its pathway.

1. Acetoacetate:CoA ligase (AMP-forming)
   ATP + CoA + acac -> PPi + AMP + aacoa  (cytosol)

2. butyraldehyde:NAD+ oxidoreductase (CoA-acetylating)
   NAD + CoA + btal -> NADH + H+ + btcoa  (cytosol)

3. acetyl-CoA: 4-hydroxybutanoate CoA transferase
   Acetyl-CoA + ghb <-> Acetate + 4-Hydroxybutyryl-CoA  (cytosol)

4. (R)-Malate hydro-lyase
   mal-D <-> H2O + Maleate  (cytosol)

5. 2-Hydroxyglutarate:(acceptor) 2-oxidoreductase
   2-Oxoglutarate + fadh2 -> FAD + 2-Hydroxyglutarate  (cytosol)

Subsystem: Butanoate metabolism